Model Exported from COBRA Toolbox (emilpaulitz/PCM): MetaCyc:purine deoxyribonucleosides salvage
Organism: an organism or community that the file does not name
4 reactions and 4 genes.

1. ATP:dADP phosphotransferase, EC 2.7.4.6
   Adenosine 5-triphosphate + dADP + 0.00284732 prot_G01552 -> Adenosine 5-diphosphate + dATP  (chloroplast)
   Genes: ATKyr_1_5G61920

2. ATP:dGDP phosphotransferase, EC 2.7.4.6
   Adenosine 5-triphosphate + H+, proton + dGDP + 0.00342846 prot_O49203 -> Adenosine 5-diphosphate + dGTP  (chloroplast)
   Genes: At4g11010

3. ATP:dGDP phosphotransferase, EC 2.7.4.6
   Adenosine 5-triphosphate + H+, proton + dGDP + 0.00343365 prot_Q8LAH8 -> Adenosine 5-diphosphate + dGTP  (chloroplast)
   Genes: At4g23900

4. ATP:dGDP phosphotransferase, EC 2.7.4.6
   Adenosine 5-triphosphate + H+, proton + dGDP + 0.00340394 prot_O64903 -> Adenosine 5-diphosphate + dGTP  (chloroplast)
   Genes: At5g63310

Genes: ATKyr_1_5G61920, At4g11010, At4g23900, At5g63310